One subsystem of AGORA2 Enterococcus faecium E1039, a genome-scale metabolic model of Enterococcus faecium E1039, version 2.01: 4 reactions and 10 genes.

1. Malonate decarboxylase, EC 4.1.1.89
   Malonate + H+ => Acetate + CO2  (cytosol)
   Genes: unknown genes and EFME1039_RS14415 and EFME1039_RS14420 and unknown gene and EFME1039_RS14425 and EFME1039_RS14410
   MetaNetX MNXR8903

2. Trimetaphosphate hydrolase
   H2O + Trimetaphosphate <=> H+ + triphosphate(5-)  (cytosol)
   Genes: E6A31_RS12765 [WP_002287450.1]

3. triphosphoribosyl-dephospho-CoA synthase
   ATP + Dephospho-CoA + H+ <=> Adenine + 2-(5-triphosphoribosyl)-3-dephospho-CoA  (cytosol)
   Genes: EFME1039_RS07665 or EFME1039_RS06995 or upp [WP_002294095.1] or WP_002294855.1

4. Peptide-methionine thioredoxin-disulfide S-oxidoreductase
   H2O + Peptide-L-methionine + Oxidized thioredoxin <=> Peptide-L-methionine (R)-S-oxide + Reduced thioredoxin  (cytosol)
   Genes: EFME1039_RS13775
   MetaNetX MNXR85179

Subsystem: Others